Reactions with no subsystem in Komagataella phaffii GS115 (part 22 of 129)
Subsystem of modelPP_Glucoseoxidase (edkerk/pcSecYeastSpecies), a genome-scale metabolic model of Komagataella phaffii GS115. It holds 18094 reactions and 849 genes.

3607. pyrimidine phosphatase (PMDPHT_no_1_fwd)
   H2O + 5-Amino-6-(5'-phosphoribitylamino)uracil => Phosphate + 4-(1-D-Ribitylamino)-5-aminouracil  (cytoplasm)
   Genes: PAS_chr4_0137

3608. GTP diphosphohydrolase (GTPH1_no_1_fwd)
   2 H2O + GTP => 2 H+ + 2 Phosphate + GMP  (cytoplasm)
   Genes: PAS_chr1-1_0063

3609. GTP diphosphohydrolase (GTPH1_no_2_fwd)
   2 H2O + GTP => 2 H+ + 2 Phosphate + GMP  (cytoplasm)
   Genes: PAS_chr3_1255

3610. hydroxyethylthiazole kinase (HETZK_no_1_fwd)
   ATP + 4-Methyl-5-(2-hydroxyethyl)-thiazole => H+ + ADP + 4-Methyl-5-(2-phosphoethyl)-thiazole  (cytoplasm)
   Genes: PAS_chr3_0648

3611. hydroxyethylthiazole kinase (HETZK_no_2_fwd)
   ATP + 4-Methyl-5-(2-hydroxyethyl)-thiazole => H+ + ADP + 4-Methyl-5-(2-phosphoethyl)-thiazole  (cytoplasm)
   Genes: PAS_chr3_0843

3612. histidyl-tRNA synthetase, mitochondrial (HISTRSm_no_1_fwd)
   ATP + L-Histidine + tRNA(His) => Diphosphate + AMP + L-Histidyl-tRNA(His)  (mitochondrion)
   Genes: PAS_chr1-3_0244

3613. L-hydroxyproline reductase (NAD) (HPROa_no_1_fwd)
   2 H+ + NADH + L-1-Pyrroline-3-hydroxy-5-carboxylate => NAD+ + trans-4-Hydroxy-L-proline  (cytoplasm)
   Genes: PAS_chr4_0398

3614. lanosterol synthase (LNSTLS_no_1_fwd)
   (S)-2,3-Epoxysqualene => Lanosterol  (cytoplasm)
   Genes: PAS_chr2-1_0391

3615. Lysyl-tRNA synthetase, mitochondrial (LYSTRSm_no_1_fwd)
   ATP + L-Lysine + tRNA(Lys) => Diphosphate + AMP + L-Lysine-tRNA (Lys)  (mitochondrion)
   Genes: PAS_chr1-1_0047

3616. NAD kinase (NADK_no_1_fwd)
   ATP + NAD+ => H+ + ADP + NADP  (cytoplasm)
   Genes: PAS_chr4_0912

3617. NAD kinase (NADK_no_2_fwd)
   ATP + NAD+ => H+ + ADP + NADP  (cytoplasm)
   Genes: PAS_chr1-4_0124

3618. NAD kinase, mitochondrial (NADKm_no_1_fwd)
   ATP + NAD+ => H+ + ADP + NADP  (mitochondrion)
   Genes: PAS_chr1-4_0124

3619. NAD kinase, mitochondrial (NADKm_no_2_fwd)
   ATP + NAD+ => H+ + ADP + NADP  (mitochondrion)
   Genes: PAS_chr4_0912

3620. nucleoside-diphosphatase (GDP) (NDP3_no_1_fwd)
   H2O + GDP => H+ + Phosphate + GMP  (cytoplasm)
   Genes: PAS_chr1-1_0063

3621. nucleoside-diphosphatase (GDP) (NDP3_no_2_fwd)
   H2O + GDP => H+ + Phosphate + GMP  (cytoplasm)
   Genes: PAS_chr2-2_0017

3622. nucleoside-diphosphate kinase (ATP:GDP) (NDPK1_no_1_fwd)
   ATP + GDP => ADP + GTP  (cytoplasm)
   Genes: PAS_chr2-2_0059

3623. nucleoside-diphosphate kinase (ATP:GDP) (NDPK1_no_1_rvs)
   ADP + GTP => ATP + GDP  (cytoplasm)
   Genes: PAS_chr2-2_0059

3624. nucleoside-diphosphate kinase (ATP:GDP) (NDPK1_no_2_fwd)
   ATP + GDP => ADP + GTP  (cytoplasm)
   Genes: PAS_chr2-1_0769

3625. nucleoside-diphosphate kinase (ATP:GDP) (NDPK1_no_2_rvs)
   ADP + GTP => ATP + GDP  (cytoplasm)
   Genes: PAS_chr2-1_0769

3626. nucleoside-diphosphate kinase (ATP:UDP) (NDPK2_no_1_fwd)
   ATP + UDP => ADP + UTP  (cytoplasm)
   Genes: PAS_chr2-2_0059

3627. 5'-nucleotidase (CMP) (NTD4_no_1_fwd)
   H2O + CMP => Phosphate + Cytidine  (cytoplasm)
   Genes: PAS_chr1-3_0130

3628. cytidine kinase (ATP) (CYTDK1_no_1_fwd)
   ATP + Cytidine => H+ + ADP + CMP  (cytoplasm)
   Genes: PAS_chr2-1_0770

3629. cytidine deaminase (CYTD_no_1_fwd)
   H2O + H+ + Cytidine => Ammonium + Uridine  (cytoplasm)
   Genes: PAS_chr3_0726

3630. cytidine kinase (GTP) (CYTDK2_no_1_fwd)
   GTP + Cytidine => H+ + GDP + CMP  (cytoplasm)
   Genes: PAS_chr2-1_0770

3631. nitrilase (NTRLASE_no_1_fwd)
   2 H2O + Indole-3-acetonitrile => Ammonium + Indole-3-acetate  (cytoplasm)
   Genes: PAS_chr2-1_0037

3632. nitrilase (NTRLASE_no_2_fwd)
   2 H2O + Indole-3-acetonitrile => Ammonium + Indole-3-acetate  (cytoplasm)
   Genes: PAS_chr2-2_0070

3633. nitrilase (NTRLASE_no_3_fwd)
   2 H2O + Indole-3-acetonitrile => Ammonium + Indole-3-acetate  (cytoplasm)
   Genes: PAS_chr3_0743

3634. phenylalanyl-tRNA synthetase, mitochondrial (PHETRSm_no_1_fwd)
   ATP + L-Phenylalanine + tRNA(Phe) => Diphosphate + AMP + L-Phenylalanyl-tRNA(Phe)  (mitochondrion)
   Genes: PAS_chr1-4_0558

3635. inorganic diphosphatase (PPA_no_1_fwd)
   H2O + Diphosphate => H+ + 2 Phosphate  (cytoplasm)
   Genes: PAS_chr1-3_0028

3636. inorganic diphosphatase (PPA_no_2_fwd)
   H2O + Diphosphate => H+ + 2 Phosphate  (cytoplasm)
   Genes: PAS_chr1-3_0070

3637. inorganic diphosphatase (PPA_no_3_fwd)
   H2O + Diphosphate => H+ + 2 Phosphate  (cytoplasm)
   Genes: PAS_chr2-1_0101

3638. inorganic diphosphatase (PPAm_no_1_fwd)
   H2O + Diphosphate => H+ + 2 Phosphate  (mitochondrion)
   Genes: PAS_chr1-3_0070

3639. porphobilinogen synthase (PPBNGS_no_1_fwd)
   2 5-Aminolevulinate => 2 H2O + H+ + Porphobilinogen  (cytoplasm)
   Genes: PAS_chr4_0418

3640. hydroxymethylbilane synthase (HMBS_no_1_fwd)
   H2O + 4 Porphobilinogen => 4 Ammonium + Hydroxymethylbilane  (cytoplasm)
   Genes: PAS_chr1-4_0303

3641. uroporphyrinogen-III synthase (UPP3S_no_1_fwd)
   Hydroxymethylbilane => H2O + Uroporphyrinogen III  (cytoplasm)
   Genes: PAS_chr2-1_0533

3642. uroporphyrinogen decarboxylase (uroporphyrinogen III) (UPPDC1_no_1_fwd)
   4 H+ + Uroporphyrinogen III => 4 CO2 + Coproporphyrinogen III  (cytoplasm)
   Genes: PAS_chr3_0954

3643. coproporphyrinogen oxidase (O2 required) (CPPPGO_no_1_fwd)
   2 H+ + Oxygen + Coproporphyrinogen III => 2 H2O + 2 CO2 + Protoporphyrinogen IX  (cytoplasm)
   Genes: PAS_chr3_0943

3644. protoporphyrinogen oxidase, mitochondrial (PPPGOm_no_1_fwd)
   3 Oxygen + 2 Protoporphyrinogen IX => 6 H2O + 2 Protoporphyrin  (mitochondrion)
   Genes: PAS_chr4_0055

3645. Ferrochelatase, mitochondrial (FCLTm_no_1_fwd)
   Fe2+ + Protoporphyrin => 2 H+ + Protoheme  (mitochondrion)
   Genes: PAS_chr3_0264

3646. Heme O synthase, mitochondrial (HEMEOSm_no_1_fwd)
   H2O + Protoheme + Farnesyl diphosphate => Diphosphate + Heme O  (mitochondrion)
   Genes: PAS_chr1-3_0194

3647. Heme O monooxygenase, mitochondrial (HEMEOMOm_no_1_fwd)
   Oxygen + NADH + Heme O => H2O + H+ + NAD+ + Heme A  (mitochondrion)
   Genes: PAS_chr4_0449

3648. Heme O monooxygenase, mitochondrial (HEMEOMOm_no_2_fwd)
   Oxygen + NADH + Heme O => H2O + H+ + NAD+ + Heme A  (mitochondrion)
   Genes: PAS_chr3_0058

3649. Heme O monooxygenase, mitochondrial (HEMEOMOm_no_3_fwd)
   Oxygen + NADH + Heme O => H2O + H+ + NAD+ + Heme A  (mitochondrion)
   Genes: PAS_FragB_0042

3650. Cytochrome c apocytochrome-c-lyase (FICYTCS_no_1_fwd)
   Protoheme => Ferricytochrome c  (mitochondrion)
   Genes: PAS_chr2-2_0293 and PAS_chr2-2_0290

3651. proline oxidase (NAD), mitochondrial (PRO1xm_no_1_fwd)
   NAD+ + L-Proline => 2 H+ + NADH + 1-Pyrroline-5-carboxylate  (mitochondrion)
   Genes: PAS_chr1-3_0269

3652. ribokinase (RBK_no_1_fwd)
   ATP + D-Ribose => H+ + ADP + alpha-D-Ribose 5-phosphate  (cytoplasm)
   Genes: PAS_chr3_0604

3653. sphingoid base-phosphate phosphatase (sphinganine 1-phosphatase), endoplasmic reticulum (SBPP1er_no_1_fwd)
   H2O + Sphinganine 1-phosphate => Phosphate + Sphinganine  (endoplasmic reticulum)
   Genes: PAS_chr3_0597

3654. Squalene epoxidase, endoplasmic reticular (NAD) (SQLErx_no_1_fwd)
   H+ + Oxygen + Squalene + NADH => H2O + (S)-2,3-Epoxysqualene + NAD+  (endoplasmic reticulum)
   Genes: PAS_chr3_0124

3655. Squalene epoxidase, endoplasmic reticular (NAD) (SQLErx_no_2_fwd)
   H+ + Oxygen + Squalene + NADH => H2O + (S)-2,3-Epoxysqualene + NAD+  (endoplasmic reticulum)
   Genes: PAS_chr4_0953

3656. Squalene epoxidase, endoplasmic reticular (NAD) (SQLErx_no_3_fwd)
   H+ + Oxygen + Squalene + NADH => H2O + (S)-2,3-Epoxysqualene + NAD+  (endoplasmic reticulum)
   Genes: PAS_chr4_0737

3657. Squalene epoxidase, endoplasmic reticular (NAD) (SQLErx_no_4_fwd)
   H+ + Oxygen + Squalene + NADH => H2O + (S)-2,3-Epoxysqualene + NAD+  (endoplasmic reticulum)
   Genes: PAS_chr4_0149

3658. Squalene epoxidase, endoplasmic reticular (NADP) (SQLEr_no_1_fwd)
   H+ + Oxygen + Squalene + NADPH => H2O + (S)-2,3-Epoxysqualene + NADP  (endoplasmic reticulum)
   Genes: PAS_chr4_0806

3659. Squalene epoxidase, endoplasmic reticular (NADP) (SQLEr_no_2_fwd)
   H+ + Oxygen + Squalene + NADPH => H2O + (S)-2,3-Epoxysqualene + NADP  (endoplasmic reticulum)
   Genes: PAS_chr3_0124

3660. succinate dehydrogenase (ubiquinone-6), mitochondrial (SUCD3_u6m_no_1_fwd)
   Ubiquinone-6 + FADH2 => Ubiquinol-6 + FAD  (mitochondrion)
   Genes: PAS_chr3_1111 and PAS_chr2-2_0283 and PAS_chr4_0733 and PAS_chr1-4_0487 and PAS_chr3_0424

3661. threonyl-tRNA synthetase, mitochondrial (THRTRSm_no_1_fwd)
   ATP + L-Threonine + tRNA(Thr) => Diphosphate + AMP + L-Threonyl-tRNA(Thr)  (mitochondrion)
   Genes: PAS_chr2-1_0673

3662. thiamine diphosphokinase (TMDPK_no_1_fwd)
   ATP + Thiamine => H+ + AMP + Thiamine diphosphate  (cytoplasm)
   Genes: PAS_chr3_0052

3663. Tryptophanyl-tRNA synthetase, mitochondrial (TRPTRSm_no_1_fwd)
   ATP + L-Tryptophan + tRNA(Trp) => Diphosphate + AMP + L-Tryptophanyl-tRNA(Trp)  (mitochondrion)
   Genes: PAS_chr2-2_0245

3664. UMP kinase (UMPK_no_1_rvs)
   ADP + UDP => ATP + UMP  (cytoplasm)
   Genes: PAS_chr2-1_0543

3665. valyl-tRNA synthetase, mitochondrial (VALTRSm_no_1_fwd)
   ATP + L-Valine + tRNA(Val) => Diphosphate + AMP + L-Valyl-tRNA(Val)  (mitochondrion)
   Genes: PAS_chr3_0754

3666. xylulokinase (XYLK_no_1_fwd)
   ATP + D-Xylulose => H+ + ADP + D-Xylulose 5-phosphate  (cytoplasm)
   Genes: PAS_chr1-1_0280

3667. methylisocitrate lyase (MCITL2m_no_1_fwd)
   methylisocitrate => Pyruvate + Succinate  (mitochondrion)
   Genes: PAS_chr1-4_0338

3668. Alcohol oxidase (AOD_no_1_fwd)
   Oxygen + Methanol => H2O2 + Formaldehyde  (peroxisome)
   Genes: PAS_chr4_0821

3669. Dihydroxyacetone synthase (DAS_no_1_fwd)
   Formaldehyde + D-Xylulose 5-phosphate => Glyceraldehyde 3-phosphate + Dihydroxyacetone  (peroxisome)
   Genes: PAS_chr3_0832

3670. Dihydroxyacetone kinase (DHAKx_no_1_fwd)
   ATP + Dihydroxyacetone => H+ + ADP + Dihydroxyacetone phosphate  (peroxisome)
   Genes: PAS_chr3_0841

3671. fructose-bisphosphate aldolase (FBAx_no_1_rvs)
   Glyceraldehyde 3-phosphate + Dihydroxyacetone phosphate => D-Fructose 1,6-bisphosphate  (peroxisome)
   Genes: PAS_chr1-1_0072

3672. fructose-bisphosphate aldolase (FBAx_no_1_fwd)
   D-Fructose 1,6-bisphosphate => Glyceraldehyde 3-phosphate + Dihydroxyacetone phosphate  (peroxisome)
   Genes: PAS_chr1-1_0072

3673. fructose-bisphosphate aldolase (FBAx_no_2_rvs)
   Glyceraldehyde 3-phosphate + Dihydroxyacetone phosphate => D-Fructose 1,6-bisphosphate  (peroxisome)
   Genes: PAS_chr1-1_0319

3674. fructose-bisphosphate aldolase (FBAx_no_2_fwd)
   D-Fructose 1,6-bisphosphate => Glyceraldehyde 3-phosphate + Dihydroxyacetone phosphate  (peroxisome)
   Genes: PAS_chr1-1_0319

3675. Sedoheptulose 1,7-bisphosphate D-glyceraldehyde-3-phosphate-lyase (FBA3x_no_1_rvs)
   Dihydroxyacetone phosphate + D-Erythrose 4-phosphate => Sedoheptulose 1,7-bisphosphate  (peroxisome)
   Genes: PAS_chr1-1_0072

3676. Sedoheptulose 1,7-bisphosphate D-glyceraldehyde-3-phosphate-lyase (FBA3x_no_1_fwd)
   Sedoheptulose 1,7-bisphosphate => Dihydroxyacetone phosphate + D-Erythrose 4-phosphate  (peroxisome)
   Genes: PAS_chr1-1_0072

3677. Sedoheptulose 1,7-bisphosphate D-glyceraldehyde-3-phosphate-lyase (FBA3x_no_2_rvs)
   Dihydroxyacetone phosphate + D-Erythrose 4-phosphate => Sedoheptulose 1,7-bisphosphate  (peroxisome)
   Genes: PAS_chr1-1_0319

3678. Sedoheptulose 1,7-bisphosphate D-glyceraldehyde-3-phosphate-lyase (FBA3x_no_2_fwd)
   Sedoheptulose 1,7-bisphosphate => Dihydroxyacetone phosphate + D-Erythrose 4-phosphate  (peroxisome)
   Genes: PAS_chr1-1_0319

3679. Sedoheptulose 1,7-bisphosphate D-glyceraldehyde-3-phosphate-lyase (FBA3x_no_3_rvs)
   Dihydroxyacetone phosphate + D-Erythrose 4-phosphate => Sedoheptulose 1,7-bisphosphate  (peroxisome)
   Genes: PAS_chr2-2_0338

3680. Sedoheptulose 1,7-bisphosphate D-glyceraldehyde-3-phosphate-lyase (FBA3x_no_3_fwd)
   Sedoheptulose 1,7-bisphosphate => Dihydroxyacetone phosphate + D-Erythrose 4-phosphate  (peroxisome)
   Genes: PAS_chr2-2_0338

3681. transketolase (TKT2x_no_1_fwd)
   D-Xylulose 5-phosphate + D-Erythrose 4-phosphate => Glyceraldehyde 3-phosphate + D-Fructose 6-phosphate  (peroxisome)
   Genes: PAS_chr3_0834

3682. transketolase (TKT2x_no_1_rvs)
   Glyceraldehyde 3-phosphate + D-Fructose 6-phosphate => D-Xylulose 5-phosphate + D-Erythrose 4-phosphate  (peroxisome)
   Genes: PAS_chr3_0834

3683. transketolase (TKT2x_no_2_fwd)
   D-Xylulose 5-phosphate + D-Erythrose 4-phosphate => Glyceraldehyde 3-phosphate + D-Fructose 6-phosphate  (peroxisome)
   Genes: PAS_chr3_0832

3684. transketolase (TKT2x_no_2_rvs)
   Glyceraldehyde 3-phosphate + D-Fructose 6-phosphate => D-Xylulose 5-phosphate + D-Erythrose 4-phosphate  (peroxisome)
   Genes: PAS_chr3_0832

3685. ribulose 5-phosphate 3-epimerase (RPEx)
   D-Ribulose 5-phosphate <=> D-Xylulose 5-phosphate  (peroxisome)

3686. Dihydroxyacetone synthase (DAS_no_2_fwd)
   Formaldehyde + D-Xylulose 5-phosphate => Glyceraldehyde 3-phosphate + Dihydroxyacetone  (peroxisome)
   Genes: PAS_chr3_0834

3687. transketolase (TKT1x_no_1_rvs)
   Glyceraldehyde 3-phosphate + Sedoheptulose 7-phosphate => D-Xylulose 5-phosphate + alpha-D-Ribose 5-phosphate  (peroxisome)
   Genes: PAS_chr1-4_0150

3688. transketolase (TKT1x_no_1_fwd)
   D-Xylulose 5-phosphate + alpha-D-Ribose 5-phosphate => Glyceraldehyde 3-phosphate + Sedoheptulose 7-phosphate  (peroxisome)
   Genes: PAS_chr1-4_0150

3689. transketolase (TKT1x_no_2_rvs)
   Glyceraldehyde 3-phosphate + Sedoheptulose 7-phosphate => D-Xylulose 5-phosphate + alpha-D-Ribose 5-phosphate  (peroxisome)
   Genes: PAS_chr3_0834

3690. transketolase (TKT1x_no_2_fwd)
   D-Xylulose 5-phosphate + alpha-D-Ribose 5-phosphate => Glyceraldehyde 3-phosphate + Sedoheptulose 7-phosphate  (peroxisome)
   Genes: PAS_chr3_0834

3691. transketolase (TKT1x_no_3_rvs)
   Glyceraldehyde 3-phosphate + Sedoheptulose 7-phosphate => D-Xylulose 5-phosphate + alpha-D-Ribose 5-phosphate  (peroxisome)
   Genes: PAS_chr3_0832

3692. transketolase (TKT1x_no_3_fwd)
   D-Xylulose 5-phosphate + alpha-D-Ribose 5-phosphate => Glyceraldehyde 3-phosphate + Sedoheptulose 7-phosphate  (peroxisome)
   Genes: PAS_chr3_0832

3693. ribose-5-phosphate isomerase (RPIx_no_1_fwd)
   alpha-D-Ribose 5-phosphate => D-Ribulose 5-phosphate  (peroxisome)
   Genes: PAS_chr4_0212

3694. ribose-5-phosphate isomerase (RPIx_no_1_rvs)
   D-Ribulose 5-phosphate => alpha-D-Ribose 5-phosphate  (peroxisome)
   Genes: PAS_chr4_0212

3695. ribose-5-phosphate isomerase (RPIx_no_2_fwd)
   alpha-D-Ribose 5-phosphate => D-Ribulose 5-phosphate  (peroxisome)
   Genes: PAS_chr4_0213

3696. ribose-5-phosphate isomerase (RPIx_no_2_rvs)
   D-Ribulose 5-phosphate => alpha-D-Ribose 5-phosphate  (peroxisome)
   Genes: PAS_chr4_0213

3697. Sedoheptulose bisphosphatase (SHBPH_no_1_fwd)
   H2O + Sedoheptulose 1,7-bisphosphate => Phosphate + Sedoheptulose 7-phosphate  (peroxisome)
   Genes: PAS_chr2-2_0177

3698. fructose-bisphosphatase (FBPx_no_1_fwd)
   H2O + D-Fructose 1,6-bisphosphate => Phosphate + D-Fructose 6-phosphate  (peroxisome)
   Genes: PAS_chr3_0868

3699. Alcohol oxidase (AOD_no_2_fwd)
   Oxygen + Methanol => H2O2 + Formaldehyde  (peroxisome)
   Genes: PAS_chr4_0152

3700. alcohol dehydrogenase, reverse rxn (acetaldehyde -> ethanol), mitochondrial (ALCD2irm_no_1_fwd)
   H+ + NADH + Acetaldehyde => NAD+ + Ethanol  (mitochondrion)
   Genes: PAS_chr2-1_0472

3701. phosphatidylserine decarboxylase, yeast-specific, Golgi (PSERDg_PP_no_1_fwd)
   H+ + phosphatidylserine, yeast-specific => CO2 + phosphatidylethanolamine, yeast-specific  (Golgi)
   Genes: PAS_chr3_1127

3702. L-Lactaldehyde:NADP+ 1-oxidoreductase (LALDO3_no_1_fwd)
   H+ + NADPH + Methylglyoxal => NADP + L-Lactaldehyde  (cytoplasm)
   Genes: PAS_chr3_0744

3703. lactaldehyde dehydrogenase (LCAD)
   H2O + NAD+ + L-Lactaldehyde => 2 H+ + NADH + L-Lactate  (cytoplasm)

3704. L-Lactaldehyde:NADP+ 1-oxidoreductase (LALDO3_no_2_fwd)
   H+ + NADPH + Methylglyoxal => NADP + L-Lactaldehyde  (cytoplasm)
   Genes: PAS_chr4_0336

3705. D-arabitol dehydrogenase (D-ribulose-forming) (DABTDHR_no_1_fwd)
   H+ + NADPH + D-ribulose => NADP + D-Arabitol  (cytoplasm)
   Genes: PAS_chr4_0433

3706. DAGL_PP_no_2_fwd_complex_formation
   PAS_chr2-1_0794_folding => DAGL_PP_no_2_fwd_complex  (cytoplasm)

3707. MAGL_PP_no_2_fwd_complex_formation
   PAS_chr2-1_0794_folding => MAGL_PP_no_2_fwd_complex  (cytoplasm)

3708. CTPS2_no_1_fwd_complex_formation
   PAS_chr4_0994_folding => CTPS2_no_1_fwd_complex  (cytoplasm)

3709. HPROb_no_1_fwd_complex_formation
   PAS_chr4_0398_folding => HPROb_no_1_fwd_complex  (cytoplasm)

3710. P5CR_no_1_fwd_complex_formation
   PAS_chr4_0398_folding => P5CR_no_1_fwd_complex  (cytoplasm)

3711. RNDR1n_no_1_fwd_complex_formation
   PAS_chr4_0284_folding => RNDR1n_no_1_fwd_complex  (cytoplasm)

3712. RNDR2n_no_1_fwd_complex_formation
   PAS_chr4_0284_folding => RNDR2n_no_1_fwd_complex  (cytoplasm)

3713. RNDR3n_no_1_fwd_complex_formation
   PAS_chr4_0284_folding => RNDR3n_no_1_fwd_complex  (cytoplasm)

3714. RNDR4n_no_1_fwd_complex_formation
   PAS_chr4_0284_folding => RNDR4n_no_1_fwd_complex  (cytoplasm)

3715. RNTR1_no_1_fwd_complex_formation
   PAS_chr4_0284_folding => RNTR1_no_1_fwd_complex  (cytoplasm)

3716. RNTR2_no_1_fwd_complex_formation
   PAS_chr4_0284_folding => RNTR2_no_1_fwd_complex  (cytoplasm)

3717. RNTR3_no_1_fwd_complex_formation
   PAS_chr4_0284_folding => RNTR3_no_1_fwd_complex  (cytoplasm)

3718. RNTR4_no_1_fwd_complex_formation
   PAS_chr4_0284_folding => RNTR4_no_1_fwd_complex  (cytoplasm)

3719. THIORDXi_no_1_fwd_complex_formation
   PAS_chr2-2_0220_folding => THIORDXi_no_1_fwd_complex  (cytoplasm)

3720. THIORDXi_no_2_fwd_complex_formation
   PAS_chr4_0284_folding => THIORDXi_no_2_fwd_complex  (cytoplasm)

3721. TRDRm_no_2_fwd_complex_formation
   PAS_chr4_0284_folding => TRDRm_no_2_fwd_complex  (cytoplasm)

3722. THIORDXm_no_1_fwd_complex_formation
   PAS_chr4_0284_folding => THIORDXm_no_1_fwd_complex  (cytoplasm)

3723. THIORDXm_no_1_rvs_complex_formation
   PAS_chr4_0284_folding => THIORDXm_no_1_rvs_complex  (cytoplasm)

3724. THIORDXni_no_1_fwd_complex_formation
   PAS_chr4_0284_folding => THIORDXni_no_1_fwd_complex  (cytoplasm)

3725. THIORDXp_no_1_fwd_complex_formation
   PAS_chr4_0284_folding => THIORDXp_no_1_fwd_complex  (cytoplasm)

3726. THIORDXp_no_1_rvs_complex_formation
   PAS_chr4_0284_folding => THIORDXp_no_1_rvs_complex  (cytoplasm)

3727. GLYO_no_1_fwd_complex_formation
   PAS_chr3_1033_folding => GLYO_no_1_fwd_complex  (cytoplasm)

3728. MAOX_no_3_fwd_complex_formation
   PAS_chr1-4_0441_folding => MAOX_no_3_fwd_complex  (cytoplasm)

3729. P5CRm_no_1_fwd_complex_formation
   PAS_chr4_0398_folding => P5CRm_no_1_fwd_complex  (cytoplasm)

3730. PROTRSm_no_1_fwd_complex_formation
   PAS_chr1-1_0391_folding => PROTRSm_no_1_fwd_complex  (cytoplasm)

3731. AGL_PP_no_2_fwd_complex_formation
   PAS_chr2-1_0794_folding => AGL_PP_no_2_fwd_complex  (cytoplasm)

3732. PAL_PP_no_2_fwd_complex_formation
   PAS_chr2-1_0794_folding => PAL_PP_no_2_fwd_complex  (cytoplasm)

3733. 13DAMPPO_no_3_fwd_complex_formation
   PAS_chr1-4_0441_folding => 13DAMPPO_no_3_fwd_complex  (cytoplasm)

3734. PAOX_no_3_fwd_complex_formation
   PAS_chr1-4_0441_folding => PAOX_no_3_fwd_complex  (cytoplasm)

3735. CTPS1_no_1_fwd_complex_formation
   PAS_chr4_0994_folding => CTPS1_no_1_fwd_complex  (cytoplasm)

3736. GTHO_no_3_fwd_complex_formation
   PAS_chr3_1011_folding => GTHO_no_3_fwd_complex  (cytoplasm)

3737. GTHOm_no_2_fwd_complex_formation
   PAS_chr3_1011_folding => GTHOm_no_2_fwd_complex  (cytoplasm)

3738. HPROa_no_1_fwd_complex_formation
   PAS_chr4_0398_folding => HPROa_no_1_fwd_complex  (cytoplasm)

3739. PAPSR_no_1_fwd_complex_formation
   PAS_chr4_0284_folding => PAPSR_no_1_fwd_complex  (cytoplasm)

3740. PROTRS_no_2_fwd_complex_formation
   PAS_chr1-1_0391_folding => PROTRS_no_2_fwd_complex  (cytoplasm)

3741. RNDR3_no_1_fwd_complex_formation
   PAS_chr4_0284_folding => RNDR3_no_1_fwd_complex  (cytoplasm)

3742. RNDR4_no_1_fwd_complex_formation
   PAS_chr4_0284_folding => RNDR4_no_1_fwd_complex  (cytoplasm)

3743. SACCD2_no_1_fwd_complex_formation
   PAS_chr1-1_0447_folding => SACCD2_no_1_fwd_complex  (cytoplasm)

3744. SACCD2_no_1_rvs_complex_formation
   PAS_chr1-1_0447_folding => SACCD2_no_1_rvs_complex  (cytoplasm)

3745. TRDR_no_2_fwd_complex_formation
   PAS_chr4_0284_folding => TRDR_no_2_fwd_complex  (cytoplasm)

3746. TAGL_PP_no_6_fwd_complex_formation
   PAS_chr2-1_0794_folding => TAGL_PP_no_6_fwd_complex  (cytoplasm)

3747. PAS_FragB_0009 folding into m (PAS_FragB_0009_folding_m)
   PAS_FragB_0009_peptide => PAS_FragB_0009_folding  (mitochondrion)

3748. PAS_FragB_0009 Misfolding (PAS_FragB_0009_misfold_m)
   PAS_FragB_0009_folding => PAS_FragB_0009_misfolding  (mitochondrion)

3749. PAS_FragB_0009 Misfolding (PAS_FragB_0009_degradation_misfolding_m)
   PAS_FragB_0009_misfolding => PAS_FragB_0009_subunit  (mitochondrion)

3750. PAS_FragB_0019 folding into n (PAS_FragB_0019_folding_n)
   PAS_FragB_0019_peptide => PAS_FragB_0019_folding  (nucleus)

3751. PAS_FragB_0019 Misfolding (PAS_FragB_0019_misfold_n)
   PAS_FragB_0019_folding => PAS_FragB_0019_misfolding  (nucleus)

3752. PAS_FragB_0019 Misfolding (PAS_FragB_0019_degradation_misfolding_n)
   PAS_FragB_0019_misfolding => PAS_FragB_0019_subunit  (nucleus)

3753. PAS_FragB_0040_degradation_misfolding_c
   PAS_FragB_0040_misfolding => PAS_FragB_0040_subunit  (cytoplasm)

3754. r_PAS_FragB_0040_subunit_degradation
   687 H2O + 687 ATP + PAS_FragB_0040_subunit => 687 H+ + 687 Phosphate + 19 L-Glutamine + 39 L-Glutamate + 687 ADP + 8 L-Methionine + 45 L-Serine + 39 L-Alanine + 30 L-Aspartate + 31 Glycine + 24 L-Asparagine + 31 L-Arginine + 2 L-Tryptophan + 26 L-Phenylalanine + 26 L-Lysine + 19 L-Tyrosine + 15 L-Threonine + 8 L-Cysteine + 63 L-Leucine + 13 L-Histidine + 34 L-Valine + 22 L-Proline + 36 L-Isoleucine  (cytoplasm)

3755. PAS FragB 0040 OG M1 M8 GLNG Golgi N linked glycosylation I sec Och1p complex (PAS_FragB_0040_GLNG_Golgi_N_linked_glycosylation_I_sec_Och1p_complex)
   GDP-D-mannose + PAS_FragB_0040_OG_M1_M8 => GDP + PAS_FragB_0040_OG_M1_M8_GNG_G1  (Golgi)

3756. PAS FragB 0040 OG M1 M8 GLNG Golgi N linked glycosylation II sec MPOLI complex (PAS_FragB_0040_GLNG_Golgi_N_linked_glycosylation_II_sec_MPOLI_complex)
   1.8 GDP-D-mannose + PAS_FragB_0040_OG_M1_M8_GNG_G1 => 1.8 GDP + PAS_FragB_0040_OG_M1_M8_GNG_G2  (Golgi)

3757. PAS FragB 0040 OG M1 M8 GLNG Golgi N linked glycosylation III sec MPoLII complex (PAS_FragB_0040_GLNG_Golgi_N_linked_glycosylation_III_sec_MPoLII_complex)
   6 GDP-D-mannose + PAS_FragB_0040_OG_M1_M8_GNG_G2 => 6 GDP + PAS_FragB_0040_OG_M1_M8_GNG_G3  (Golgi)

3758. PAS FragB 0040 OG M1 M8 GLNG Golgi N linked glycosylation II sec Mnn2pA complex (PAS_FragB_0040_GLNG_Golgi_N_linked_glycosylation_II_sec_Mnn2pA_complex)
   0.2 GDP-D-mannose + PAS_FragB_0040_OG_M1_M8_GNG_G3 => 0.2 GDP + PAS_FragB_0040_OG_M1_M8_GNG_G4  (Golgi)

3759. PAS FragB 0040 OG M1 M8 GNG G4 GLOG Golgi O linked manosylation I sec KTR complex (PAS_FragB_0040_GLOG_Golgi_O_linked_manosylation_I_sec_KTR_complex)
   2 GDP-D-mannose + PAS_FragB_0040_OG_M1_M8_GNG_G4 => 2 GDP + PAS_FragB_0040_OG_M1_M8_GNG_G4_GOG_G1  (Golgi)

3760. PAS_FragB_0040_OG_M1_M8_GNG_G4_GOG_G1 Mature (PAS_FragB_0040_Mature)
   PAS_FragB_0040_OG_M1_M8_GNG_G4_GOG_G1 => PAS_FragB_0040_OG_M1_M8_GNG_G4_GOG_G1_mature  (Golgi)

3761. PAS FragB 0040 OG M1 M8 GLNG Golgi N linked glycosylation II sec Mnn2pB complex (PAS_FragB_0040_GLNG_Golgi_N_linked_glycosylation_II_sec_Mnn2pB_complex)
   0.2 GDP-D-mannose + PAS_FragB_0040_OG_M1_M8_GNG_G3 => 0.2 GDP + PAS_FragB_0040_OG_M1_M8_GNG_G4  (Golgi)

3762. PAS FragB 0040 OG M1 M8 GLNG Golgi N linked glycosylation II sec Mnn2pC complex (PAS_FragB_0040_GLNG_Golgi_N_linked_glycosylation_II_sec_Mnn2pC_complex)
   0.2 GDP-D-mannose + PAS_FragB_0040_OG_M1_M8_GNG_G3 => 0.2 GDP + PAS_FragB_0040_OG_M1_M8_GNG_G4  (Golgi)

3763. PAS_FragB_0040_OG_M1_M8_GNG_G4_GOG_G1_mature_GLER3_final demand (PAS_FragB_0040_GLER3_Final_demand)
   PAS_FragB_0040_mature => PAS_FragB_0040_folding  (endoplasmic reticulum)

3764. PAS_FragB_0042 folding into m (PAS_FragB_0042_folding_m)
   PAS_FragB_0042_peptide => PAS_FragB_0042_folding  (mitochondrion)

3765. PAS_FragB_0042 Misfolding (PAS_FragB_0042_misfold_m)
   PAS_FragB_0042_folding => PAS_FragB_0042_misfolding  (mitochondrion)

3766. PAS_FragB_0042 Misfolding (PAS_FragB_0042_degradation_misfolding_m)
   PAS_FragB_0042_misfolding => PAS_FragB_0042_subunit  (mitochondrion)

3767. PAS_FragB_0053 folding into m (PAS_FragB_0053_folding_m)
   PAS_FragB_0053_peptide => PAS_FragB_0053_folding  (mitochondrion)

3768. PAS_FragB_0053 Misfolding (PAS_FragB_0053_misfold_m)
   PAS_FragB_0053_folding => PAS_FragB_0053_misfolding  (mitochondrion)

3769. PAS_FragB_0053 Misfolding (PAS_FragB_0053_degradation_misfolding_m)
   PAS_FragB_0053_misfolding => PAS_FragB_0053_subunit  (mitochondrion)

3770. PAS c034 0024 ERAD misfold sec Kar2p complex (PAS_c034_0024_misfold_ERAD_sec_Kar2p_complex)
   16 ATP + 16 H2O + PAS_c034_0024 => 16 ADP + 16 Phosphate + 16 H+ + PAS_c034_0024_misf  (endoplasmic reticulum)

3771. PAS_c034_0024_ERAD2B
   PAS_c034_0024_misf => PAS_c034_0024_misf_G1  (endoplasmic reticulum)

3772. PAS_c034_0024_ER no real function3 (PAS_c034_0024_ERAD3B)
   PAS_c034_0024_misf_G1 => PAS_c034_0024_misf_G2  (endoplasmic reticulum)

3773. PAS_c034_0024_ER no real function4 (PAS_c034_0024_ERAD4B)
   PAS_c034_0024_misf_G2 => PAS_c034_0024_misf_G3  (endoplasmic reticulum)

3774. PAS c034 0024 GPImisfoldII (PAS_c034_0024_ERAD5B)
   PAS_c034_0024_misf_G3 => PAS_c034_0024_misf_G4  (endoplasmic reticulum)

3775. PAS_c034_0024_Survaliancecplx formation of misfoled protein_Yos9p_Hrd3p_Hrd1p_Usa1p_Der1p (PAS_c034_0024_ERADL_sec_Ubc6p_Ubc7p_Yos9p_Hrd1p_Hrd3p_Der1p_Usa1p_complex)
   PAS_c034_0024_misf_G4 => PAS_c034_0024_misf_G5  (endoplasmic reticulum)

3776. PAS_c034_0024_cycle_accumulation
   PAS_c034_0024_misf => PAS_c034_0024_misf2  (endoplasmic reticulum)

3777. PAS c034 0024 cycle accumulation sec acc kar2p complex (PAS_c034_0024_cycle_accumulation_sec_acc_Kar2p_complex)
   160 ATP + 160 H2O + PAS_c034_0024_misf2 => 160 ADP + 160 Phosphate + 160 H+ + PAS_c034_0024_misfolding_acc  (endoplasmic reticulum)

3778. PAS c034 0024 ERAD sec Dsk2p Rad23p Uba1p complex (PAS_c034_0024_ERAD7C_sec_Dsk2p_Rad23p_Uba1p_complex)
   PAS_c034_0024_misf_G6 => PAS_c034_0024_misfolding  (cytoplasm)

3779. PAS_c034_0024_degradation_misfolding_c
   PAS_c034_0024_misfolding => PAS_c034_0024_subunit  (cytoplasm)

3780. r_PAS_c034_0024_subunit_degradation
   822 H2O + 822 ATP + PAS_c034_0024_subunit => 822 H+ + 822 Phosphate + 18 L-Glutamine + 41 L-Glutamate + 822 ADP + 19 L-Methionine + 44 L-Serine + 49 L-Alanine + 28 L-Aspartate + 37 Glycine + 28 L-Asparagine + 34 L-Arginine + 24 L-Tryptophan + 40 L-Phenylalanine + 29 L-Lysine + 28 L-Tyrosine + 33 L-Threonine + 6 L-Cysteine + 58 L-Leucine + 9 L-Histidine + 34 L-Valine + 24 L-Proline + 51 L-Isoleucine  (cytoplasm)

3781. PAS_c034_0024_COPII_TransM_ERGL1B_sec_Sec12p_Sar1p_Sec23p_Sec24p_Bet1p_Bos1p_complex Pre budding complex forming for soluble proteins (PAS_c034_0024_COPII_TransM_ERGL1B_sec_Sec12p_Sar1p_Sec23p_Sec24p_Bet1p_Bos1p_complex)
   H2O + GTP + PAS_c034_0024 => Phosphate + H+ + GDP + PAS_c034_0024_COP_coated  (endoplasmic reticulum)

3782. PAS_c034_0024_COPII_TransM_ERGL1B_sec_Sec12p_Sar1p_Shl23p_Lst1p_Bet1p_Bos1p_complex Pre budding complex forming for soluble proteins (PAS_c034_0024_COPII_TransM_ERGL1B_sec_Sec12p_Sar1p_Shl23p_Lst1p_Bet1p_Bos1p_complex)
   H2O + GTP + PAS_c034_0024 => Phosphate + H+ + GDP + PAS_c034_0024_COP_coated  (endoplasmic reticulum)

3783. PAS_c034_0024 Mature (PAS_c034_0024_Mature)
   PAS_c034_0024 => PAS_c034_0024_mature  (Golgi)

3784. PAS c034 0025 ERAD misfold sec Kar2p complex (PAS_c034_0025_misfold_ERAD_sec_Kar2p_complex)
   7 ATP + 7 H2O + PAS_c034_0025 => 7 ADP + 7 Phosphate + 7 H+ + PAS_c034_0025_misf  (endoplasmic reticulum)

3785. PAS_c034_0025_ERAD2B
   PAS_c034_0025_misf => PAS_c034_0025_misf_G1  (endoplasmic reticulum)

3786. PAS_c034_0025_ER no real function3 (PAS_c034_0025_ERAD3B)
   PAS_c034_0025_misf_G1 => PAS_c034_0025_misf_G2  (endoplasmic reticulum)

3787. PAS_c034_0025_ER no real function4 (PAS_c034_0025_ERAD4B)
   PAS_c034_0025_misf_G2 => PAS_c034_0025_misf_G3  (endoplasmic reticulum)

3788. PAS c034 0025 GPImisfoldII (PAS_c034_0025_ERAD5B)
   PAS_c034_0025_misf_G3 => PAS_c034_0025_misf_G4  (endoplasmic reticulum)

3789. PAS c034 0025 sec Ubc6p Ubc7p Hrd1p Hrd3p Der1p complex (PAS_c034_0025_ERADM_sec_Ubc6p_Ubc7p_Hrd1p_Hrd3p_Der1p_complex)
   PAS_c034_0025_misf_G4 => PAS_c034_0025_misf_G5  (endoplasmic reticulum)

3790. PAS_c034_0025_ERADM2_sec_Ubc6p_Ubc7p_Doa10p_complex
   PAS_c034_0025_misf_G4 => PAS_c034_0025_misf_G5  (endoplasmic reticulum)

3791. PAS_c034_0025_cycle_accumulation
   PAS_c034_0025_misf => PAS_c034_0025_misf2  (endoplasmic reticulum)

3792. PAS c034 0025 cycle accumulation sec acc kar2p complex (PAS_c034_0025_cycle_accumulation_sec_acc_Kar2p_complex)
   70 ATP + 70 H2O + PAS_c034_0025_misf2 => 70 ADP + 70 Phosphate + 70 H+ + PAS_c034_0025_misfolding_acc  (endoplasmic reticulum)

3793. PAS c034 0025 ERAD sec Dsk2p Rad23p Uba1p complex (PAS_c034_0025_ERAD7C_sec_Dsk2p_Rad23p_Uba1p_complex)
   PAS_c034_0025_misf_G6 => PAS_c034_0025_misfolding  (cytoplasm)

3794. PAS_c034_0025_degradation_misfolding_c
   PAS_c034_0025_misfolding => PAS_c034_0025_subunit  (cytoplasm)

3795. r_PAS_c034_0025_subunit_degradation
   354 H2O + 354 ATP + PAS_c034_0025_subunit => 354 H+ + 354 Phosphate + 5 L-Glutamine + 16 L-Glutamate + 354 ADP + 8 L-Methionine + 14 L-Serine + 8 L-Alanine + 8 L-Aspartate + 17 Glycine + 13 L-Asparagine + 10 L-Arginine + 9 L-Tryptophan + 25 L-Phenylalanine + 14 L-Lysine + 22 L-Tyrosine + 20 L-Threonine + 2 L-Cysteine + 32 L-Leucine + 6 L-Histidine + 14 L-Valine + 7 L-Proline + 24 L-Isoleucine  (cytoplasm)

3796. PAS_c034_0025_COPII_TransM_ERGL1B_sec_Sec12p_Sar1p_Sec23p_Sec24p_Bet1p_Bos1p_complex Pre budding complex forming for soluble proteins (PAS_c034_0025_COPII_TransM_ERGL1B_sec_Sec12p_Sar1p_Sec23p_Sec24p_Bet1p_Bos1p_complex)
   H2O + GTP + PAS_c034_0025 => Phosphate + H+ + GDP + PAS_c034_0025_COP_coated  (endoplasmic reticulum)

3797. PAS_c034_0025_COPII_TransM_ERGL1B_sec_Sec12p_Sar1p_Shl23p_Lst1p_Bet1p_Bos1p_complex Pre budding complex forming for soluble proteins (PAS_c034_0025_COPII_TransM_ERGL1B_sec_Sec12p_Sar1p_Shl23p_Lst1p_Bet1p_Bos1p_complex)
   H2O + GTP + PAS_c034_0025 => Phosphate + H+ + GDP + PAS_c034_0025_COP_coated  (endoplasmic reticulum)

3798. PAS_c034_0025 Mature (PAS_c034_0025_Mature)
   PAS_c034_0025 => PAS_c034_0025_mature  (Golgi)

3799. PAS_c034_0037_degradation_misfolding_c
   PAS_c034_0037_misfolding => PAS_c034_0037_subunit  (cytoplasm)

3800. r_PAS_c034_0037_subunit_degradation
   514 H2O + 514 ATP + PAS_c034_0037_subunit => 514 H+ + 514 Phosphate + 12 L-Glutamine + 13 L-Glutamate + 514 ADP + 6 L-Methionine + 33 L-Serine + 25 L-Alanine + 17 L-Aspartate + 16 Glycine + 19 L-Asparagine + 16 L-Arginine + 9 L-Tryptophan + 30 L-Phenylalanine + 14 L-Lysine + 18 L-Tyrosine + 18 L-Threonine + 5 L-Cysteine + 55 L-Leucine + 9 L-Histidine + 32 L-Valine + 16 L-Proline + 34 L-Isoleucine  (cytoplasm)

3801. PAS c034 0037 M8 GLNG Golgi N linked glycosylation I sec Och1p complex (PAS_c034_0037_GLNG_Golgi_N_linked_glycosylation_I_sec_Och1p_complex)
   2 GDP-D-mannose + PAS_c034_0037_M8 => 2 GDP + PAS_c034_0037_M8_GNG_G1  (Golgi)

3802. PAS c034 0037 M8 GLNG Golgi N linked glycosylation II sec MPOLI complex (PAS_c034_0037_GLNG_Golgi_N_linked_glycosylation_II_sec_MPOLI_complex)
   3.6 GDP-D-mannose + PAS_c034_0037_M8_GNG_G1 => 3.6 GDP + PAS_c034_0037_M8_GNG_G2  (Golgi)

3803. PAS c034 0037 M8 GLNG Golgi N linked glycosylation III sec MPoLII complex (PAS_c034_0037_GLNG_Golgi_N_linked_glycosylation_III_sec_MPoLII_complex)
   12 GDP-D-mannose + PAS_c034_0037_M8_GNG_G2 => 12 GDP + PAS_c034_0037_M8_GNG_G3  (Golgi)

3804. PAS c034 0037 M8 GLNG Golgi N linked glycosylation II sec Mnn2pA complex (PAS_c034_0037_GLNG_Golgi_N_linked_glycosylation_II_sec_Mnn2pA_complex)
   0.4 GDP-D-mannose + PAS_c034_0037_M8_GNG_G3 => 0.4 GDP + PAS_c034_0037_M8_GNG_G4  (Golgi)

3805. PAS_c034_0037_M8_GNG_G4 Mature (PAS_c034_0037_Mature)
   PAS_c034_0037_M8_GNG_G4 => PAS_c034_0037_M8_GNG_G4_mature  (Golgi)

3806. PAS c034 0037 M8 GLNG Golgi N linked glycosylation II sec Mnn2pB complex (PAS_c034_0037_GLNG_Golgi_N_linked_glycosylation_II_sec_Mnn2pB_complex)
   0.4 GDP-D-mannose + PAS_c034_0037_M8_GNG_G3 => 0.4 GDP + PAS_c034_0037_M8_GNG_G4  (Golgi)

3807. PAS c034 0037 M8 GLNG Golgi N linked glycosylation II sec Mnn2pC complex (PAS_c034_0037_GLNG_Golgi_N_linked_glycosylation_II_sec_Mnn2pC_complex)
   0.4 GDP-D-mannose + PAS_c034_0037_M8_GNG_G3 => 0.4 GDP + PAS_c034_0037_M8_GNG_G4  (Golgi)

3808. PAS_c121_0002_degradation_misfolding_c
   PAS_c121_0002_misfolding => PAS_c121_0002_subunit  (cytoplasm)

3809. r_PAS_c121_0002_subunit_degradation
   581 H2O + 581 ATP + PAS_c121_0002_subunit => 581 H+ + 581 Phosphate + 12 L-Glutamine + 34 L-Glutamate + 581 ADP + 7 L-Methionine + 34 L-Serine + 26 L-Alanine + 27 L-Aspartate + 18 Glycine + 16 L-Asparagine + 27 L-Arginine + 2 L-Tryptophan + 31 L-Phenylalanine + 28 L-Lysine + 17 L-Tyrosine + 22 L-Threonine + 9 L-Cysteine + 44 L-Leucine + 9 L-Histidine + 31 L-Valine + 18 L-Proline + 36 L-Isoleucine  (cytoplasm)

3810. PAS c121 0002 M8 GLNG Golgi N linked glycosylation I sec Och1p complex (PAS_c121_0002_GLNG_Golgi_N_linked_glycosylation_I_sec_Och1p_complex)
   GDP-D-mannose + PAS_c121_0002_M8 => GDP + PAS_c121_0002_M8_GNG_G1  (Golgi)

3811. PAS c121 0002 M8 GLNG Golgi N linked glycosylation II sec MPOLI complex (PAS_c121_0002_GLNG_Golgi_N_linked_glycosylation_II_sec_MPOLI_complex)
   1.8 GDP-D-mannose + PAS_c121_0002_M8_GNG_G1 => 1.8 GDP + PAS_c121_0002_M8_GNG_G2  (Golgi)

3812. PAS c121 0002 M8 GLNG Golgi N linked glycosylation III sec MPoLII complex (PAS_c121_0002_GLNG_Golgi_N_linked_glycosylation_III_sec_MPoLII_complex)
   6 GDP-D-mannose + PAS_c121_0002_M8_GNG_G2 => 6 GDP + PAS_c121_0002_M8_GNG_G3  (Golgi)

3813. PAS c121 0002 M8 GLNG Golgi N linked glycosylation II sec Mnn2pA complex (PAS_c121_0002_GLNG_Golgi_N_linked_glycosylation_II_sec_Mnn2pA_complex)
   0.2 GDP-D-mannose + PAS_c121_0002_M8_GNG_G3 => 0.2 GDP + PAS_c121_0002_M8_GNG_G4  (Golgi)

3814. PAS_c121_0002_M8_GNG_G4 Mature (PAS_c121_0002_Mature)
   PAS_c121_0002_M8_GNG_G4 => PAS_c121_0002_M8_GNG_G4_mature  (Golgi)

3815. PAS c121 0002 M8 GLNG Golgi N linked glycosylation II sec Mnn2pB complex (PAS_c121_0002_GLNG_Golgi_N_linked_glycosylation_II_sec_Mnn2pB_complex)
   0.2 GDP-D-mannose + PAS_c121_0002_M8_GNG_G3 => 0.2 GDP + PAS_c121_0002_M8_GNG_G4  (Golgi)

3816. PAS c121 0002 M8 GLNG Golgi N linked glycosylation II sec Mnn2pC complex (PAS_c121_0002_GLNG_Golgi_N_linked_glycosylation_II_sec_Mnn2pC_complex)
   0.2 GDP-D-mannose + PAS_c121_0002_M8_GNG_G3 => 0.2 GDP + PAS_c121_0002_M8_GNG_G4  (Golgi)

3817. PAS chr1-1 0002 ERAD misfold sec Kar2p complex (PAS_chr1-1_0002_misfold_ERAD_sec_Kar2p_complex)
   22 ATP + 22 H2O + PAS_chr1-1_0002 => 22 ADP + 22 Phosphate + 22 H+ + PAS_chr1-1_0002_misf  (endoplasmic reticulum)

3818. PAS_chr1-1_0002_ERAD2B
   PAS_chr1-1_0002_misf => PAS_chr1-1_0002_misf_G1  (endoplasmic reticulum)

3819. PAS_chr1-1_0002_ER no real function3 (PAS_chr1-1_0002_ERAD3B)
   PAS_chr1-1_0002_misf_G1 => PAS_chr1-1_0002_misf_G2  (endoplasmic reticulum)

3820. PAS_chr1-1_0002_ER no real function4 (PAS_chr1-1_0002_ERAD4B)
   PAS_chr1-1_0002_misf_G2 => PAS_chr1-1_0002_misf_G3  (endoplasmic reticulum)

3821. PAS chr1-1 0002 GPImisfoldII (PAS_chr1-1_0002_ERAD5B)
   PAS_chr1-1_0002_misf_G3 => PAS_chr1-1_0002_misf_G4  (endoplasmic reticulum)

3822. PAS_chr1-1_0002_Survaliancecplx formation of misfoled protein_Yos9p_Hrd3p_Hrd1p_Usa1p_Der1p (PAS_chr1-1_0002_ERADL_sec_Ubc6p_Ubc7p_Yos9p_Hrd1p_Hrd3p_Der1p_Usa1p_complex)
   PAS_chr1-1_0002_misf_G4 => PAS_chr1-1_0002_misf_G5  (endoplasmic reticulum)

3823. PAS_chr1-1_0002_cycle_accumulation
   PAS_chr1-1_0002_misf => PAS_chr1-1_0002_misf2  (endoplasmic reticulum)

3824. PAS chr1-1 0002 cycle accumulation sec acc kar2p complex (PAS_chr1-1_0002_cycle_accumulation_sec_acc_Kar2p_complex)
   220 ATP + 220 H2O + PAS_chr1-1_0002_misf2 => 220 ADP + 220 Phosphate + 220 H+ + PAS_chr1-1_0002_misfolding_acc  (endoplasmic reticulum)

3825. PAS chr1-1 0002 ERAD sec Dsk2p Rad23p Uba1p complex (PAS_chr1-1_0002_ERAD7C_sec_Dsk2p_Rad23p_Uba1p_complex)
   PAS_chr1-1_0002_misf_G6 => PAS_chr1-1_0002_misfolding  (cytoplasm)

3826. PAS_chr1-1_0002_degradation_misfolding_c
   PAS_chr1-1_0002_misfolding => PAS_chr1-1_0002_subunit  (cytoplasm)

3827. r_PAS_chr1-1_0002_subunit_degradation
   1164 H2O + 1164 ATP + PAS_chr1-1_0002_subunit => 1164 H+ + 1164 Phosphate + 25 L-Glutamine + 62 L-Glutamate + 1164 ADP + 23 L-Methionine + 51 L-Serine + 87 L-Alanine + 53 L-Aspartate + 70 Glycine + 24 L-Asparagine + 35 L-Arginine + 14 L-Tryptophan + 39 L-Phenylalanine + 46 L-Lysine + 21 L-Tyrosine + 53 L-Threonine + 10 L-Cysteine + 86 L-Leucine + 15 L-Histidine + 80 L-Valine + 37 L-Proline + 66 L-Isoleucine  (cytoplasm)

3828. PAS_chr1-1_0002_COPII_TransM_ERGL1B_sec_Sec12p_Sar1p_Sec23p_Sec24p_Bet1p_Bos1p_complex Pre budding complex forming for soluble proteins (PAS_chr1-1_0002_COPII_TransM_ERGL1B_sec_Sec12p_Sar1p_Sec23p_Sec24p_Bet1p_Bos1p_complex)
   H2O + GTP + PAS_chr1-1_0002 => Phosphate + H+ + GDP + PAS_chr1-1_0002_COP_coated  (endoplasmic reticulum)

3829. PAS_chr1-1_0002_COPII_TransM_ERGL1B_sec_Sec12p_Sar1p_Shl23p_Lst1p_Bet1p_Bos1p_complex Pre budding complex forming for soluble proteins (PAS_chr1-1_0002_COPII_TransM_ERGL1B_sec_Sec12p_Sar1p_Shl23p_Lst1p_Bet1p_Bos1p_complex)
   H2O + GTP + PAS_chr1-1_0002 => Phosphate + H+ + GDP + PAS_chr1-1_0002_COP_coated  (endoplasmic reticulum)

3830. PAS_chr1-1_0002 Mature (PAS_chr1-1_0002_Mature)
   PAS_chr1-1_0002 => PAS_chr1-1_0002_mature  (Golgi)

3831. PAS_chr1-1_0009_degradation_misfolding_c
   PAS_chr1-1_0009_misfolding => PAS_chr1-1_0009_subunit  (cytoplasm)